Alanine and aspartate metabolism in Streptococcus thermophilus CNRZ1066
Subsystem of AGORA2 Streptococcus thermophilus CNRZ1066, a genome-scale metabolic model of Streptococcus thermophilus CNRZ1066, version 2.01. It holds 9 reactions and 11 genes.

reaction | equation | compartment | EC | gene rule | PMID
ALAD_L: L-alanine dehydrogenase | L-alanine + H2O + NAD+ → H+ + NADH + Ammonium + Pyruvate | cytosol | 1.4.1.1 | 299768.6.557.peg or 299768.6.558.peg | -
ALAR: Alanine Racemase | L-alanine ⇌ D-alanine | cytosol | 5.1.1.1 | 299768.6.1710.peg | -
ALAALA: D-alanine--D-alanine ligase (EC 6.3.2.4) | 2 D-alanine + ATP → ADP + D-Alanyl-D-alanine + H+ + phosphate | cytosol | 6.3.2.4 | - | -
NACASPAH: N-Acetyl-L-Aspartate Amidohydrolase | N-acetyl-L-aspartate(2-) + H2O → Acetate + L-aspartate | cytosol | 3.5.1.15 | STR_RS07680 | -
ARGSS: Argininosuccinate Synthase | L-aspartate + ATP + L-citrulline → AMP + N(omega)-(L-Arginino)succinate + H+ + Diphosphate | cytosol | 6.3.4.5 | 299768.6.1796_23.peg | -
ARGSL: Argininosuccinate Lyase | N(omega)-(L-Arginino)succinate ⇌ L-arginine + Fumarate | cytosol | 4.3.2.1 | 299768.6.1795_26.peg or 299768.6.48_25.peg | -
ASNS2: asparagine synthetase | L-aspartate + ATP + Ammonium → AMP + L-asparagine + H+ + Diphosphate | cytosol | 6.3.1.1 | 299768.6.378.peg | -
r0127: L-Asparagine Amidohydrolase / Cyanoamino Acid Metabolism / Nitrogen Metabolism Ec:3.5.1.1 Ec:3.5.1.38 | L-asparagine + H2O → L-aspartate + Ammonium | cytosol | 3.5.1.38 | 299768.6.1707_15.peg | -
ASPTA: Aspartate Transaminase | 2-Oxoglutarate + L-aspartate ⇌ L-glutamate + Oxaloacetate | cytosol | 2.6.1.1 | 299768.6.1479.peg or 299768.6.832.peg | -